AGORA2 Selenomonas ruminantium subsp ruminantium ATCC 12561: Starch and sucrose metabolism
Organism: Selenomonas ruminantium subsp ruminantium ATCC 12561
14 reactions and 15 genes.

1. Amylomaltase (maltotriose) (AMALT1), EC 2.4.1.25
   Maltose + maltotriose → D-glucose + Maltotetraose  (cytosol)
   Genes: G598_RS0115620

2. beta-glucosidase (methyl-alpha-D-glucoside) (MADGBG), EC 3.2.1.21
   Water + alpha-Methyl-D-glucoside ⇌ D-glucose + methanol  (cytosol)
   Genes: G598_RS0110570 or G598_RS0100675

3. beta-glucosidase (MBDGBG), EC 3.2.1.21
   Water + beta-Methylglucoside ⇌ D-glucose + methanol  (cytosol)
   Genes: G598_RS0110570 or G598_RS0100675

4. Amylomaltase (maltotetraose) (AMALT2), EC 2.4.1.25
   Maltose + Maltotetraose → D-glucose + maltopentaose  (cytosol)
   Genes: G598_RS0115620

5. Amylomaltase (maltopentaose) (AMALT3), EC 2.4.1.25
   Maltose + maltopentaose → D-glucose + Maltohexaose  (cytosol)
   Genes: G598_RS0115620

6. Amylomaltase (maltohexaose) (AMALT4), EC 2.4.1.25
   Maltose + Maltohexaose → D-glucose + maltoheptaose  (cytosol)
   Genes: G598_RS0115620

7. 1,4-beta-D-Glucan glucohydrolase (BGLA), EC 3.2.1.21
   cellobiose + Water → 2 D-glucose  (cytosol)
   Genes: G598_RS0110570 or G598_RS0100675

8. beta-fructofuranosidase (FFSD), EC 3.2.1.26
   Water + Sucrose 6-phosphate → D-Fructose + D-Glucose 6-phosphate  (cytosol)
   Genes: G598_RS0102980 or G598_RS17065

9. glycogen synthase (ADPGlc) (GLCS1), EC 2.4.1.21
   ADP alpha-D-glucoside(2-) → ADP + Glycogen + proton  (cytosol)
   Genes: G598_RS0115615

10. glycogen phosphorylase (GLCP)
   Glycogen + hydrogenphosphate → D-Glucose 1-phosphate  (cytosol)
   Genes: G598_RS0115605

11. Glucose-1-phosphate cytidylyltransferase (EC 2.7.7.33) (G1PCT)
   CTP + D-Glucose 1-phosphate + proton ⇌ CDPglucose + Diphosphate  (cytosol)
   Genes: G598_RS0104635 or G598_RS0108725

12. Alpha-Glucosidase (MALT), EC 3.2.1.20
   Water + Maltose → 2 D-glucose  (cytosol)
   Genes: G598_RS0111965 or G598_RS0111950

13. maltose O-acetyltransferase (MALTATr), EC 2.3.1.79
   Acetyl-CoA + Maltose ⇌ Acetyl-maltose + Coenzyme A  (cytosol)
   Genes: G598_RS0113150 or G598_RS0101635

14. trehalose-6-phosphate hydrolase (TRE6PH), EC 3.2.1.93
   Water + alpha,alpha-Trehalose 6-phosphate → D-Glucose 6-phosphate + D-glucose  (cytosol)
   Genes: G598_RS0110885 or G598_RS17430

Genes: G598_RS0115620, G598_RS0110570, G598_RS0100675, G598_RS0102980, G598_RS17065, G598_RS0104635, G598_RS0108725, G598_RS0115605, G598_RS0115615, G598_RS0111965, G598_RS0111950, G598_RS0113150, G598_RS0101635, G598_RS0110885, G598_RS17430